One subsystem of Serinicoccus-marinus (paromita98/RECONSTRUCTION-OF-GENOME-SCALE-METABOLIC-MODEL), a genome-scale metabolic model of Serinicoccus marinus: 49 reactions and 5 genes.

1. L-phenylalanine ammonia-lyase (trans-cinnamate-forming), EC 4.3.1.23, 4.3.1.25
   L-Phenylalanine -> NH3 + (E)-Cinnamate  (cytosol)
   Genes: NZ_CP043808_1_3081858_3080299
   KEGG R00697; MetaNetX MNXR106649

2. Butanoate:CoA ligase (AMP-forming), EC 6.2.1.3
   ATP + CoA + Butyrate -> PPi + H+ + AMP + Butyryl-CoA  (cytosol)
   Genes: NZ_CP043808_1_2898746_2900320
   KEGG R01176; MetaNetX MNXR106852

3. Ferulate:CoA ligase (AMP-forming), EC 6.2.1.34
   ATP + CoA + Ferulate -> PPi + H+ + AMP + Feruloyl-CoA  (cytosol)
   Genes: NZ_CP043808_1_105929_107392 or NZ_CP043808_1_2447642_2446161 or NZ_CP043808_1_2898761_2900296
   KEGG R02194; MetaNetX MNXR99582

4. FACOAL140(ISO), EC 6.2.1.3
   ATP + CoA + fa1 -> PPi + AMP + fa1coa  (cytosol)
   Genes: NZ_CP043808_1_2898746_2900320

5. FACOAL150(anteiso), EC 6.2.1.3
   ATP + CoA + fa4 -> PPi + AMP + fa4coa  (cytosol)
   Genes: NZ_CP043808_1_2898746_2900320

6. FACOAL150(ISO), EC 6.2.1.3
   ATP + CoA + fa3 -> PPi + AMP + fa3coa  (cytosol)
   Genes: NZ_CP043808_1_2898746_2900320

7. FACOAL160(ISO), EC 6.2.1.3
   ATP + CoA + fa6 -> PPi + AMP + fa6coa  (cytosol)
   Genes: NZ_CP043808_1_2898746_2900320

8. FACOAL170(anteiso), EC 6.2.1.3
   ATP + CoA + fa12 -> PPi + AMP + fa12coa  (cytosol)
   Genes: NZ_CP043808_1_2898746_2900320

9. FACOAL170(ISO), EC 6.2.1.3
   ATP + CoA + fa11 -> PPi + AMP + fa11coa  (cytosol)
   Genes: NZ_CP043808_1_2898746_2900320

10. fatty-acid-CoA ligase (decanoate transport via vectoral Co-A coupling), EC 6.2.1.3
   ATP [cytosol] + CoA [cytosol] + H+ [extracellular space] + Decanoate [extracellular space] -> PPi [cytosol] + 2 H+ [cytosol] + AMP [cytosol] + Decanoyl-CoA [cytosol]
   Genes: NZ_CP043808_1_2898746_2900320

11. decanoyl-CoA hydrolase, EC 3.1.2.2
   H2O + Decanoyl-CoA -> H+ + CoA + Decanoate  (cytosol)
   MetaNetX MNXR122908

12. fatty-acid--CoA ligase (decanoate), peroxisomal, EC 6.2.1.3
   ATP + CoA + Decanoate -> PPi + H+ + AMP + Decanoyl-CoA  (cytosol)
   Genes: NZ_CP043808_1_2898746_2900320
   MetaNetX MNXR118203

13. fatty-acid-CoA ligase (dodecanoate transport via vectoral Co-A coupling), EC 6.2.1.3
   ATP [cytosol] + CoA [cytosol] + H+ [extracellular space] + ddca [extracellular space] -> PPi [cytosol] + 2 H+ [cytosol] + AMP [cytosol] + Lauroyl-CoA [cytosol]
   Genes: NZ_CP043808_1_2898746_2900320

14. lauroyl-CoA hydrolase, EC 3.1.2.2
   H2O + Lauroyl-CoA -> H+ + CoA + ddca  (cytosol)
   MetaNetX MNXR122907

15. acyl-coenzyme A ligase, EC 6.2.1.3
   ATP + CoA + ddca -> PPi + H+ + AMP + Lauroyl-CoA  (cytosol)
   Genes: NZ_CP043808_1_2898746_2900320
   MetaNetX MNXR120051

16. fatty-acid-CoA ligase (tetradecanoate transport via vectoral Co-A coupling), EC 6.2.1.3
   ATP [cytosol] + CoA [cytosol] + H+ [extracellular space] + Myristic acid [extracellular space] -> PPi [cytosol] + 2 H+ [cytosol] + AMP [cytosol] + Myristoyl-CoA [cytosol]
   Genes: NZ_CP043808_1_2898746_2900320

17. myristoyl-CoA hydrolase, EC 3.1.2.2
   H2O + Myristoyl-CoA -> H+ + CoA + Myristic acid  (cytosol)
   MetaNetX MNXR122906

18. acyl-coenzyme A ligase, EC 6.2.1.3
   ATP + CoA + Myristic acid -> PPi + H+ + AMP + Myristoyl-CoA  (cytosol)
   Genes: NZ_CP043808_1_2898746_2900320

19. fatty-acid-CoA ligase (tetradecenoate transport via vectoral Co-A coupling), EC 6.2.1.3
   ATP [cytosol] + CoA [cytosol] + H+ [extracellular space] + tetradecenoate [extracellular space] -> PPi [cytosol] + H+ [cytosol] + AMP [cytosol] + Tetradecenoyl-CoA [cytosol]
   Genes: NZ_CP043808_1_2898746_2900320

20. fatty-acid-CoA ligase (hexadecanoate transport via vectoral Co-A coupling), EC 6.2.1.3
   ATP [cytosol] + CoA [cytosol] + H+ [extracellular space] + Palmitate [extracellular space] -> PPi [cytosol] + 2 H+ [cytosol] + AMP [cytosol] + Palmitoyl-CoA [cytosol]
   Genes: NZ_CP043808_1_2898746_2900320

21. Palmitoyl-CoA hydrolase, EC 3.1.2.2
   H2O + Palmitoyl-CoA -> H+ + CoA + Palmitate  (cytosol)
   KEGG R01274; MetaNetX MNXR99131

22. Palmitate:CoA ligase (AMP-forming), EC 6.2.1.3
   ATP + CoA + Palmitate -> PPi + H+ + AMP + Palmitoyl-CoA  (cytosol)
   Genes: NZ_CP043808_1_2898746_2900320
   KEGG R01280; MetaNetX MNXR99153

23. fatty-acid-CoA ligase (hexadecenoate transport via vectoral Co-A coupling), EC 6.2.1.3
   ATP [cytosol] + CoA [cytosol] + H+ [extracellular space] + hexadecenoate [extracellular space] -> PPi [cytosol] + H+ [cytosol] + AMP [cytosol] + Hexadecenoyl-CoA [cytosol]
   Genes: NZ_CP043808_1_2898746_2900320

24. fatty-acid-CoA ligase (octadecanoate transport via vectoral Co-A coupling), EC 6.2.1.3
   ATP [cytosol] + CoA [cytosol] + H+ [extracellular space] + ocdca [extracellular space] -> PPi [cytosol] + 2 H+ [cytosol] + AMP [cytosol] + strcoa [cytosol]
   Genes: NZ_CP043808_1_2898746_2900320

25. Stearoyl-CoA hydrolase, EC 3.1.2.2
   H2O + strcoa -> H+ + CoA + ocdca  (cytosol)
   KEGG R08174; MetaNetX MNXR99133

26. acyl-coenzyme A ligase, EC 6.2.1.3
   ATP + CoA + ocdca -> PPi + H+ + AMP + strcoa  (cytosol)
   Genes: NZ_CP043808_1_2898746_2900320
   MetaNetX MNXR99164

27. fatty-acid-CoA ligase (octadecenoate transport via vectoral Co-A coupling), EC 6.2.1.3
   ATP [cytosol] + CoA [cytosol] + H+ [extracellular space] + octadecenoate [extracellular space] -> PPi [cytosol] + H+ [cytosol] + AMP [cytosol] + Octadecenoyl-CoA [cytosol]
   Genes: NZ_CP043808_1_2898746_2900320

28. fatty-acid-CoA ligase (hexanoate transport via vectoral Co-A coupling), EC 6.2.1.3
   ATP [cytosol] + CoA [cytosol] + H+ [extracellular space] + Hexanoate [extracellular space] -> PPi [cytosol] + 2 H+ [cytosol] + AMP [cytosol] + Hexanoyl-CoA [cytosol]
   Genes: NZ_CP043808_1_2898746_2900320

29. fatty-acid-CoA ligase (octanoate transport via vectoral Co-A coupling), EC 6.2.1.3
   ATP [cytosol] + CoA [cytosol] + H+ [extracellular space] + octanoate [extracellular space] -> PPi [cytosol] + 2 H+ [cytosol] + AMP [cytosol] + Octanoyl-CoA [cytosol]
   Genes: NZ_CP043808_1_2898746_2900320

30. octanoyl-CoA ligase, EC 6.2.1.3
   ATP + CoA + octanoate -> PPi + H+ + AMP + Octanoyl-CoA  (cytosol)
   Genes: NZ_CP043808_1_2898746_2900320
   MetaNetX MNXR99205

31. fatty-acid--CoA ligase (octadecynoate), EC 6.2.1.3
   ATP + CoA + octadecynoate -> PPi + AMP + Octadecynoyl-CoA  (cytosol)
   Genes: NZ_CP043808_1_2898746_2900320

32. fatty-acid--CoA ligase (Iso-C16:1), EC 6.2.1.3
   ATP + CoA + Fatty acid (Iso-C16:1) <-> PPi + H+ + AMP + Iso-C16:1 CoA  (cytosol)
   Genes: NZ_CP043808_1_2898746_2900320

33. fatty-acid--CoA ligase (anteiso-C17:1), EC 6.2.1.3
   ATP + CoA + Fatty acid (Anteiso-C17:1) <-> PPi + H+ + AMP + Anteiso-C17:1 CoA  (cytosol)
   Genes: NZ_CP043808_1_2898746_2900320

34. fatty-acid--CoA ligase (Iso-C17:1), EC 6.2.1.3
   ATP + CoA + Fatty acid (Iso-C17:1) <-> PPi + H+ + AMP + Iso-C17:1 CoA  (cytosol)
   Genes: NZ_CP043808_1_2898746_2900320

35. fatty-acid--CoA ligase (Iso-C14:0), EC 6.2.1.3
   ATP + CoA + fa1 -> PPi + AMP + Iso-C14:0 CoA  (cytosol)
   Genes: NZ_CP043808_1_2898746_2900320

36. fatty-acid--CoA ligase (anteiso-C15:0), EC 6.2.1.3
   ATP + CoA + fa4 -> PPi + AMP + Anteiso-C15:0 CoA  (cytosol)
   Genes: NZ_CP043808_1_2898746_2900320

37. fatty-acid--CoA ligase (Iso-C15:0), EC 6.2.1.3
   ATP + CoA + fa3 -> PPi + AMP + Iso-C15:0 CoA  (cytosol)
   Genes: NZ_CP043808_1_2898746_2900320

38. fatty-acid--CoA ligase (Iso-C16:0), EC 6.2.1.3
   ATP + CoA + fa6 -> PPi + AMP + Iso-C16:0 CoA  (cytosol)
   Genes: NZ_CP043808_1_2898746_2900320

39. fatty-acid--CoA ligase (Iso-C17:0), EC 6.2.1.3
   ATP + CoA + fa11 -> PPi + AMP + Iso-C17:0 CoA  (cytosol)
   Genes: NZ_CP043808_1_2898746_2900320

40. Icosanoyl-CoA hydrolase, EC 3.1.2.2
   H2O + Icosanoyl-CoA -> 2 H+ + CoA + Arachidic acid  (cytosol)
   KEGG R08175; MetaNetX MNXR111749

41. Oleoyl-CoA hydrolase, EC 3.1.2.2
   H2O + Oleoyl-CoA -> H+ + CoA + Oleate  (cytosol)
   KEGG R08176; MetaNetX MNXR111750

42. acyl coa transferase (c18:1(c9)), EC 6.2.1.3
   ATP + CoA + Oleate -> PPi + H+ + AMP + cis-octadec-9-enoyl-coa  (cytosol)
   Genes: NZ_CP043808_1_2898746_2900320
   MetaNetX MNXR122919

43. Linoleoyl-CoA hydrolase, EC 3.1.2.2
   H2O + Linoleoyl-CoA -> 2 H+ + CoA + Linoleate  (cytosol)
   KEGG R08177; MetaNetX MNXR99136

44. rxn11713, EC 3.1.2.2
   H2O + alpha-Linolenoyl-CoA -> 2 H+ + CoA + Linolenate  (cytosol)
   KEGG R08178; MetaNetX MNXR99138

45. rxn11714, EC 3.1.2.2
   H2O + (5Z,8Z,11Z,14Z,17Z)-Icosapentaenoyl-CoA -> 2 H+ + CoA + Eicosapentaenoic acid  (cytosol)
   KEGG R08179; MetaNetX MNXR111751

46. rxn11715, EC 3.1.2.2
   H2O + (4Z,7Z,10Z,13Z,16Z,19Z)-Docosahexaenoyl-CoA -> 2 H+ + CoA + Docosahexaenoic acid  (cytosol)
   KEGG R08180; MetaNetX MNXR111752

47. rxn11716, EC 3.1.2.2
   H2O + gamma-Linolenoyl-CoA -> 2 H+ + CoA + Gamolenic acid  (cytosol)
   KEGG R08181; MetaNetX MNXR111753

48. rxn11717, EC 3.1.2.2
   H2O + 8,11,14-Icosatrienoyl-CoA -> 2 H+ + CoA + 8,11,14-Icosatrienoate  (cytosol)
   KEGG R08182; MetaNetX MNXR111754

49. rxn11718, EC 3.1.2.2
   H2O + Arachidonyl-CoA -> 2 H+ + CoA + Arachidonate  (cytosol)
   KEGG R08183; MetaNetX MNXR111755

Genes: NZ_CP043808_1_3081858_3080299, NZ_CP043808_1_2898746_2900320, NZ_CP043808_1_105929_107392, NZ_CP043808_1_2447642_2446161, NZ_CP043808_1_2898761_2900296

Subsystem: suberin monomers biosynthesis